Organism: Escherichia coli
Category: Metabolic

## Summary
Phospholipids are membrane components in E. coli. The major phospholipids of E. coli are phosphatidylethanolamine, phosphatidylglycerol and cardiolipin. All phospholipids contain sn-glycerol-3-phosphate esterified with fatty acids at the sn-1 and sn-2 positions. The reaction starts from a glycerone phosphate (dihydroxyacetone phosphate) produced in glycolysis. The glycerone phosphate is transformed to a sn-glycerol 3-phosphate (glycerol 3 phosphate) by NADPH driven glycerol-3-phosphate dehydrogenase. Sn-glycerol 3-phosphate is transformed to a 1-acyl-sn-glycerol 3-phosphate(1-oleyl-2-lyso-phosphatidate , 1-palmitoylglycerol 3-phosphate , 1-stearoyl-sn-glycerol 3-phosphate). This can be achieve by a sn-glycerol-3-phosphate 1-0-acyltransferase that interacts either with a long-chain acyl-CoA or with an acyl-[acp]. The 1-acyl-sn-glycerol 3-phosphate is transformed into a 1,2-diacyl-sn-glycerol 3-phosphate through a 1-acylglycerol-3-phosphate O-acyltransferase. This compound is then converted into a CPD-diacylglycerol through a CTP (phosphatidate cytididyltransferase. CPD-diacylglycerol can be transformed either to a L-1-phosphatidylserine or a L-1-phosphatidylglycerol-phosphate through a phosphatidylserine synthase or a phosphatidylglycerophosphate synthase respectively. The L-1-phosphatidylserine transforms into L-1-phosphatidylethanolamine through a phosphatidylserine decarboxylase, o the other hand L-1-phosphatidylglycerol-phosphate gets transformed into a L-1-phosphatidyl-glycerol through a phosphatidylglycerophosphatase. These 2 products combines produce a cardiolipin and a ethanolamine. The L-1 phosphatidyl-glycerol can also interact with cardiolipin synthase resulting in a glycerol and a cardiolipin.

## Proteins
Glycerol-3-phosphate dehydrogenase [NAD(P)+] (gpsA, P0A6S7); Glycerol-3-phosphate acyltransferase (plsB, P0A7A7); 1-acyl-sn-glycerol-3-phosphate acyltransferase (plsC, P26647); Phosphatidate cytidylyltransferase (cdsA, P0ABG1); CDP-diacylglycerol--serine O-phosphatidyltransferase (pssA, P23830); Phosphatidylserine decarboxylase proenzyme (psd, P0A8K1); CDP-diacylglycerol--glycerol-3-phosphate 3-phosphatidyltransferase (pgsA, P0ABF8); Phosphatidylglycerophosphatase B (pgpB, P0A924); Phosphatidylglycerophosphatase A (pgpA, P18200); Cardiolipin synthase C (clsC, P75919)

## Metabolites
CDP-DG(15:0/15:1(11Z)); Cytidine monophosphate; Cytidine triphosphate; DG(15:0/15:1(11Z)/0:0); Dihydroxyacetone phosphate; Ethanolamine; Glycerol 3-phosphate; L-Serine; LysoPA(15:0/0:0); NADP; NADPH; PE(15:0/15:1(11Z)); Pentadecanoyl-CoA; PG(15:0/15:1(11Z)); PGP(15:0/15:1(11Z)); PS(15:0/15:1(11Z))

## Reactions among these elements
1. Dihydroxyacetone phosphate + Hydrogen Ion + NADPH => NADP + Glycerol 3-phosphate; enzyme: glycerol-3-phosphate dehydrogenase (aerobic) (gpsA)
2. CDP-DG(15:0/15:1(11Z)) + Glycerol 3-phosphate => PGP(15:0/15:1(11Z)) + Hydrogen Ion + Cytidine monophosphate; enzyme: CDP-diacylglycerol--glycerol-3-phosphate 3-phosphatidyltransferase
3. Pentadecanoyl-CoA + Glycerol 3-phosphate => Coenzyme A + LysoPA(15:0/0:0); enzyme: Glycerol-3-phosphate acyltransferase, glycerol-3-phosphate acyltransferase (plsB)

## References
PMID 26443744

Pathway: Phospholipid Biosynthesis CL(15:0/15:1(11Z)/18:1(11Z)/22:0) (PW760819)